Cardiolipin Biosynthesis CL(i-13:0/i-21:0/a-15:0/i-13:0) (SMP0059884, PW060829)

Organism: Homo sapiens
Category: Disease

Summary
Cardiolipin (CL) is an important component of the inner mitochondrial membrane where it constitutes about 20% of the total lipid composition. It is essential for the optimal function of numerous enzymes that are involved in mitochondrial energy metabolism. (Wikipedia) Cardiolipin biosynthesis occurs mainly in the mitochondria, but there also exists an alternative synthesis route for CDP-diacylglycerol that takes place in the endoplasmic reticulum. This second route may supplement this pathway. All membrane-localized enzymes are coloured dark green in the image. First, dihydroxyacetone phosphate (or glycerone phosphate) from glycolysis is used by the cytosolic enzyme glycerol-3-phosphate dehydrogenase [NAD(+)] to synthesize sn-glycerol 3-phosphate. Second, the mitochondrial outer membrane enzyme glycerol-3-phosphate acyltransferase esterifies an acyl-group to the sn-1 position of sn-glycerol 3-phosphate to form 1-acyl-sn-glycerol 3-phosphate (lysophosphatidic acid or LPA). Third, the enzyme 1-acyl-sn-glycerol-3-phosphate acyltransferase converts LPA into phosphatidic acid (PA or 1,2-diacyl-sn-glycerol 3-phosphate) by esterifying an acyl-group to the sn-2 position of the glycerol backbone. PA is then transferred to the inner mitochondrial membrane to continue cardiolipin synthesis. Fourth, magnesium-dependent phosphatidate cytidylyltransferase catalyzes the conversion of PA into CDP-diacylglycerol. Fifth, CDP-diacylglycerol--glycerol-3-phosphate 3-phosphatidyltransferase synthesizes phosphatidylglycerophosphate (PGP). Sixth, phosphatidylglycerophosphatase and protein-tyrosine phosphatase dephosphorylates PGP to form phosphatidylglycerol (PG). Last, cardiolipin synthase catalyzes the synthesis of cardiolipin by transferring a phosphatidyl group from a second CDP-diacylglycerol to PG. It requires a divalent metal cation cofactor. Newly synthesized cardiolipins undergo remodeling, a process carried out by the enzyme tafazzin. A mutated tafazzin gene disrupts this post-synthetic remodeling and causes Barth syndrome (BTHS), an X-linked human disease (PMID: 16973164). BTHS patients seem to lack acyl specificity and consequently, many potential cardiolipin species can exist (PMID: 16226238).

Reactions
1. NADH + Dihydroxyacetone phosphate + Hydrogen Ion => NAD + Glycerol 3-phosphate; enzyme: Glycerol-3-phosphate dehydrogenase [NAD(+)], cytoplasmic (GPD1)
2. Isotridecanoyl-CoA + Glycerol 3-phosphate => Coenzyme A + LPA(i-13:0/0:0); enzyme: Glycerol-3-phosphate acyltransferase 1, mitochondrial (GPAM)
3. LPA(i-13:0/0:0) + Isoheneicosanoyl-CoA => Coenzyme A + PA(i-13:0/i-21:0); enzyme: 1-acyl-sn-glycerol-3-phosphate acyltransferase epsilon (AGPAT5)
4. Cytidine triphosphate + PA(i-13:0/i-21:0) => CDP-DG(i-13:0/i-21:0) + Pyrophosphate; enzyme: Phosphatidate cytidylyltransferase 2 (CDS2); EC 2.7.7.41
5. CDP-DG(i-13:0/i-21:0) + Glycerol 3-phosphate => Cytidine monophosphate + PGP(i-13:0/i-21:0); enzyme: CDP-diacylglycerol--glycerol-3-phosphate 3-phosphatidyltransferase, mitochondrial (PGS1); EC 2.7.8.5
6. PGP(i-13:0/i-21:0) + Water => PG(i-13:0/i-21:0) + Phosphate; enzyme: Phosphatidylglycerophosphatase and protein-tyrosine phosphatase 1 (PTPMT1)
7. CDP-DG(a-15:0/i-13:0) + PG(i-13:0/i-21:0) => Cytidine monophosphate + CL(i-13:0/i-21:0/a-15:0/i-13:0); enzyme: Cardiolipin synthase (CRLS1)

Linked pathways
Glycolysis via Dihydroxyacetone phosphate

Proteins
Phosphatidate cytidylyltransferase 2 (CDS2, O95674); Cardiolipin synthase (CRLS1, Q9UJA2); CDP-diacylglycerol--glycerol-3-phosphate 3-phosphatidyltransferase, mitochondrial (PGS1, Q32NB8); Glycerol-3-phosphate acyltransferase 1, mitochondrial (GPAM, Q9HCL2); Glycerol-3-phosphate dehydrogenase [NAD(+)], cytoplasmic (GPD1, P21695); Phosphatidylglycerophosphatase and protein-tyrosine phosphatase 1 (PTPMT1, Q8WUK0); 1-acyl-sn-glycerol-3-phosphate acyltransferase epsilon (AGPAT5, Q9NUQ2)

Metabolites
CDP-DG(a-15:0/i-13:0); CDP-DG(i-13:0/i-21:0); CL(i-13:0/i-21:0/a-15:0/i-13:0); Coenzyme A; Cytidine monophosphate; Cytidine triphosphate; Dihydroxyacetone phosphate; Glycerol 3-phosphate; Hydrogen Ion; Isoheneicosanoyl-CoA; Isotridecanoyl-CoA; LPA(i-13:0/0:0); NAD; NADH; PA(i-13:0/i-21:0); PG(i-13:0/i-21:0); PGP(i-13:0/i-21:0); Phosphate; Pyrophosphate; Water

References
PMID 16678169, PMID 21173190, PMID 22409430, PMID 18238778, PMID 16460752, PMID 24549054, PMID 7772607, PMID 14702039, PMID 17974005